One subsystem of metacyc_16_0_correct_with_REVERSE (sthiele/pyasp), a genome-scale metabolic model of an organism or community that the file does not name: 6 reactions.
The model file names no subsystems; reactions are grouped by the subsystem or pathway that their identifiers have in BiGG, VMH, KEGG or MetaCyc, so a group may be only a fragment of its pathway.

- UDP-D-glucose: C15H22N2O17P2 + trans-zeatin: C10H13N5O => H+: H + trans-zeatin-9-N-glucoside: C16H23N5O6 + UDP: C9H11N2O12P2 in the CCO-CYTOSOL. RXN-4722, no gene assigned.
- UDP-D-glucose: C15H22N2O17P2 + dihydrozeatin: C10H15N5O => H+: H + dihydrozeatin-9-N-glucoside: C16H25N5O6 + UDP: C9H11N2O12P2 in the CCO-CYTOSOL. RXN-4725, no gene assigned.
- UDP-D-glucose: C15H22N2O17P2 + N6-dimethylallyladenine: C10H13N5 => H+: H + isopentenyladenine-9-N-glucoside: C16H23N5O5 + UDP: C9H11N2O12P2 in the CCO-CYTOSOL. RXN-4728, no gene assigned.
- UDP-D-glucose: C15H22N2O17P2 + benzyladenine: C12H11N5 => H+: H + benzyladenine-9-N-glucoside: C18H21N5O5 + UDP: C9H11N2O12P2 in the CCO-CYTOSOL. RXN-4730, no gene assigned.
- UDP-D-glucose: C15H22N2O17P2 + kinetin: C10H9N5O => H+: H + kinetin-9-N-glucoside: C16H19N5O6 + UDP: C9H11N2O12P2 in the CCO-CYTOSOL. RXN-4732, no gene assigned.
- UDP-D-glucose: C15H22N2O17P2 + cis-zeatin: C10H13N5O => H+: H + cis-zeatin-9-N-glucoside: C16H23N5O6 + UDP: C9H11N2O12P2 in the CCO-CYTOSOL. RXN-4734, no gene assigned.

Subsystem: cytokinins 9-N-glucoside biosynthesis